Organism: Homo sapiens
Category: Metabolite Pathway / Metabolic

Steps:
1. NADH + Dihydroxyacetone phosphate + Hydrogen Ion => NAD + Glycerol 3-phosphate; catalysed by Glycerol-3-phosphate dehydrogenase [NAD(+)], cytoplasmic (GPD1)
2. Eicosanoyl-CoA + Glycerol 3-phosphate => Coenzyme A + LPA(20:0/0:0); catalysed by Glycerol-3-phosphate acyltransferase 1, mitochondrial (GPAM)
3. LPA(20:0/0:0) + alpha-Linolenoyl-CoA => Coenzyme A + PA(20:0/18:3(9Z,12Z,15Z)); catalysed by 1-acyl-sn-glycerol-3-phosphate acyltransferase alpha (AGPAT1)
4. Water + PA(20:0/18:3(9Z,12Z,15Z)) => DG(20:0/18:3(9Z,12Z,15Z)/0:0) + Phosphate; catalysed by Phosphatidate phosphatase LPIN1 (LPIN1)
5. DG(20:0/18:3(9Z,12Z,15Z)/0:0) + Adrenoyl-CoA => Coenzyme A + TG(20:0/18:3(9Z,12Z,15Z)/22:4(7Z,10Z,13Z,16Z)); catalysed by Diacylglycerol O-acyltransferase 1 (DGAT1)

Linked pathways:
Glycolysis via Dihydroxyacetone phosphate

Proteins:
Glycerol-3-phosphate acyltransferase 1, mitochondrial (GPAM, Q9HCL2); Glycerol-3-phosphate dehydrogenase [NAD(+)], cytoplasmic (GPD1, P21695); 1-acyl-sn-glycerol-3-phosphate acyltransferase alpha (AGPAT1, Q99943); Diacylglycerol O-acyltransferase 1 (DGAT1, O75907); Phosphatidate phosphatase LPIN1 (LPIN1, Q14693)

Metabolites:
Adrenoyl-CoA; Coenzyme A; DG(20:0/18:3(9Z,12Z,15Z)/0:0); Dihydroxyacetone phosphate; Eicosanoyl-CoA; Glycerol 3-phosphate; Hydrogen Ion; LPA(20:0/0:0); NAD; NADH; PA(20:0/18:3(9Z,12Z,15Z)); Phosphate; TG(20:0/18:3(9Z,12Z,15Z)/22:4(7Z,10Z,13Z,16Z)); Water; alpha-Linolenoyl-CoA

Description:
A triglyceride (TG, triacylglycerol, TAG, or triacylglyceride) is an ester derived from glycerol and three fatty acids. Triglycerides are the main constituents of body fat in humans and other animals, as well as vegetable fat. They are also present in the blood to enable the bidirectional transference of adipose fat and blood glucose from the liver, and are a major component of human skin oils. (Wikipedia) De novo biosynthesis of triglycerides is also known as the phosphatidic acid pathway, and it is mainly associated with the liver and adipose tissue. All membrane-localized enzymes are coloured dark green in the image. First, dihydroxyacetone phosphate (or glycerone phosphate) from glycolysis is used by the cytosolic enzyme glycerol-3-phosphate dehydrogenase [NAD(+)] to synthesize sn-glycerol 3-phosphate. Second, the mitochondrial outer membrane enzyme glycerol-3-phosphate acyltransferase esterifies an acyl-group to the sn-1 position of sn-glycerol 3-phosphate to form 1-acyl-sn-glycerol 3-phosphate (lysophosphatidic acid or LPA). The next three steps are localized to the endoplasmic reticulum membrane. The enzyme 1-acyl-sn-glycerol-3-phosphate acyltransferase converts LPA into phosphatidic acid (1,2-diacyl-sn-glycerol 3-phosphate) by esterifying an acyl-group to the sn-2 position of the glycerol backbone. Next, magnesium-dependent phosphatidate phosphatase catalyzes the conversion of phosphatidic acid into diacylglycerol. Last, the enzyme diacylglycerol O-acyltransferase synthesizes triacylglycerol from diacylglycerol and a fatty acyl-CoA.

References:
PMID 18238778, PMID 21873652, PMID 16214399, PMID 8944226, PMID 24549054, PMID 7772607, PMID 14702039, PMID 17974005

Pathway: De Novo Triacylglycerol Biosynthesis TG(20:0/18:3(9Z,12Z,15Z)/22:4(7Z,10Z,13Z,16Z)) (SMP0019355, PW020230)